One subsystem of Path2Models BMID000000141239, a genome-scale metabolic model of Clostridium beijerinckii (strain ATCC 51743 / NCIMB 8052): 5 reactions and 1 gene.
The model assigns no subsystems; reactions are grouped by the KEGG pathway of their KEGG reaction, so a group may be only a fragment of its pathway. Arrows are two-way because the pipeline did not curate directions.

reaction | equation | compartment | EC | gene rule | PMID
UDP-3-O-[(3R)-3-hydroxymyristoyl]-N-acetylglucosamine amidohydrolase | H2O + UDP-3-O-[(3R)-3-hydroxytetradecanoyl]-N-acetyl-alpha-D-glucosamine <=> UDP-3-O-[(3R)-3-hydroxytetradecanoyl]-D-glucosamine(1-) + acetate | intracellular | 3.5.1.108 | - | -
(3R)-3-hydroxymyristoyl-[acyl-carrier protein]:UDP-3-O-[(3R)-3-hydroxymyristoyl]-alpha-D-glucosamine N-acetyltransferase | UDP-2,3-bis(3-hydroxytetradecanoyl)-D-glucosamine(2-) + holo-[acyl-carrier protein] <=> (3R)-3-Hydroxytetradecanoyl-[acyl-carrier protein] + UDP-3-O-[(3R)-3-hydroxytetradecanoyl]-D-glucosamine(1-) | intracellular | 2.3.1.191 | Cbei_4709 | -
ATP:2,3,2',3'-tetrakis(3-hydroxytetradecanoyl)-D-glucosaminyl-beta-D-1,6-glucosaminyl-alpha-phosphate 4-O'-phosphotransferase | H(+) + lipid IVA(4-) + ADP <=> lipid A disaccharide + ATP | intracellular | 2.7.1.130 | - | -
UDP-2,3-bis(3-hydroxytetradecanoyl)glucosamine:2,3-bis-(3-hydroxytetradecanoyl)-alpha-D-glucosaminyl-1-phosphate 2,3-bis(3-hydroxytetradecanoyl)-glucosaminyltransferase | H(+) + lipid A disaccharide + UDP <=> UDP-2,3-bis(3-hydroxytetradecanoyl)-D-glucosamine(2-) + lipid X(2-) | intracellular | 2.4.1.182 | - | -
UDP-2,3-bis[(3R)-3-hydroxymyristoyl]-alpha-D-glucosamine 2,3-bis[(3R)-3-hydroxymyristoyl]-beta-D-glucosaminyl 1-phosphate phosphohydrolase | 2 H(+) + lipid X(2-) + UMP(2-) <=> UDP-2,3-bis(3-hydroxytetradecanoyl)-D-glucosamine(2-) + H2O | intracellular | 3.6.1.54 | - | -

Subsystem: Lipopolysaccharide biosynthesis